1196169.3 (emmamglass/PATHGENN), a genome-scale metabolic model of Listeria monocytogenes serotype 1/2a str. 10-0933: subsystems with one or two reactions
The model file names no subsystems; reactions are grouped by the subsystem or pathway that their identifiers have in BiGG, VMH, KEGG or MetaCyc, so a group may be only a fragment of its pathway.
Gene identifiers with a prefix, such as btw:BF38_4662, appear to be sequence matches in KEGG and can belong to other species.

- cis-3-Chloro-2-propene-1-ol + NAD ⇌ cis-3-Chloroallyl aldehyde + NADH + H+ in the cytosol. cis-3-Chloro-2-propene-1-ol:NAD+ oxidoreductase (EC 1.1.1.1), encoded by btw:BF38_4662 or lmt:LMRG_01332 or reh:H16_B1699.
- Ethyne + H2O + ATP + H+ + Reducedferredoxin ⇌ Ethylene + ADP + Phosphate + Oxidizedferredoxin in the cytosol. Reduced Ferredoxin:Acetylene Oxidoreductase (Atp-Hydrolysing) (EC 1.18.6.1), encoded by cad:Curi_c03680.
Subsystem: Chloroalkane and chloroalkene degradation

- (2-Naphthyl)methanol + NAD ⇌ 2-Naphthaldehyde + NADH + H+ in the cytosol. Alcohol:Nad+ Oxidoreductase (EC 1.1.1.1), encoded by btw:BF38_4662 or lmt:LMRG_01332 or reh:H16_B1699.
- 1-Naphthalenemethanol + NAD ⇌ 1-Naphthaldehyde + NADH + H+ in the cytosol. 1-Hydroxymethylnaphthalene:Nad+ Oxidoreductase (EC 1.1.1.1), encoded by btw:BF38_4662 or lmt:LMRG_01332 or reh:H16_B1699.
Subsystem: Naphthalene degradation

- Retinol + NAD ⇌ Retinal + NADH + H+ in the cytosol. Retinol Dehydrogenase (EC 1.1.1.1, 1.1.1.105), encoded by btw:BF38_4662 or reh:H16_B1699.
Subsystem: Retinol metabolism

- N-Cyclohexylformamide + H+ ⇌ Cyclohexyl isocyanide + H2O in the cytosol. N-cyclohexylformamide hydro-lyase (EC 4.2.1.103), encoded by mmr:Mmar10_2904.
- 2-Oxepanone + H2O → 6-Hydroxyhexanoate + H+ in the cytosol. epsilon-Caprolactone lactonohydrolase (EC 3.1.1.-, 3.1.1.17), encoded by dsu:Dsui_1821 or brc:BCCGELA001_30945 or lmoi:VV02_16325.
Subsystem: Caprolactam degradation

- D-Arginine + 2-Oxo acid ⇌ 2-Oxo-5-guanidinopentanoate + D-Amino acid in the cytosol. D-Arginine:2-oxoglutarate aminotransferase (EC 2.6.1.21), encoded by lmn:LM5578_1766.
- D-Ornithine + 2-Oxo acid ⇌ 2-Oxo-5-aminovalerate + D-Amino acid in the cytosol. D-Ornithine:2-oxoglutarate aminotransferase (EC 2.6.1.21), encoded by lmn:LM5578_1766.
Subsystem: D-Arginine and D-ornithine metabolism

- D-Lysine + 2-Oxo acid ⇌ 2-Oxo-6-aminocaproate + D-Amino acid in the cytosol. D-Lysine:2-oxocarboxylate aminotransferase (EC 2.6.1.21), encoded by lmn:LM5578_1766.
- 5-Oxopentanoate + H2O + NAD ⇌ Glutarate + NADH + 2 H+ in the cytosol. glutarate-semialdehyde:NAD+ oxidoreductase (EC 1.2.1.20), encoded by lms:LMLG_1402.
Subsystem: Lysine degradation

- 2,3-Dihydroxy-4'-chlorobiphenyl + O2 → 2-Hydroxy-6-oxo-6-(4'-chlorophenyl)-hexa-2,4-dienoate + H+ in the cytosol. 2,3-Dihydroxy-4'-Chlorobiphenyl:Oxygen 1,2-Oxidoreductase (Decyclizing) (EC 1.13.11.39), encoded by pnp:IJ22_06970.
- 3-Phenylcatechol + O2 → 2,6-Dioxo-6-phenylhexa-3-enoate + H+ in the cytosol. Biphenyl-2,3-diol:oxygen 1,2-oxidoreductase (decyclizing) (EC 1.13.11.39), encoded by pnp:IJ22_06970.
Subsystem: Dioxin degradation

- 1,1-Dichloro-2-(dihydroxy-4'-chlorophenyl)-2-(4'- chlorophenyl)ethylene + O2 → 6-Oxo-2-hydroxy-7-(4'-chlorophenyl)-3,8,8-trichloroocta-2E,4E,7E- trienoate + H+ in the cytosol. rxn03569 (EC 1.13.11.-), encoded by pnp:IJ22_06970.
Subsystem: DDT degradation

- Plasmenylethanolamine + H2O ⇌ 2-Acyl-1-(1-alkenyl)-sn-glycero-3-phosphate + H+ + Aminoethanol in the cytosol. R07385 (EC 3.1.4.4), encoded by pprf:DPRO_1097.
- H2O + Plasmenylethanolamine ⇌ 1-Alkenyl-2-acylglycerol + H+ + Phosphoethanolamine in the cytosol. Plasmenylethanolamine ethanolamine phosphohydrolase (EC 3.1.4.3), encoded by lmr:LMR479A_0214.
Subsystem: Ether lipid metabolism

- H2O + Trehalose 6-phosphate ⇌ beta-D-Glucose + beta-D-Glucose 6-phosphate in the cytosol. R06113 (EC 3.2.1.122, 3.2.1.93), encoded by lms:LMLG_1347 or lms:LMLG_2969.
Subsystem: trehalose degradation I (low osmolarity)

- Molybdopterin + ATP ⇌ 5'-O-{[({[(5aR,8R,9aR)-2-amino-4-oxo-6-sulfanyl-7-sulfido-3,5,5a,8,9a,10-hexahydro-4H-pyrano[3,2-g]pteridin-8-yl]methoxy}phosphinato)oxy]phosphinato}adenosine + PPi in the cytosol. ATP:molybdopterin adenylyltransferase (EC 2.7.7.75), encoded by rpne:NCTC8284_03738 or lmo:lmo1048.
- Molybdate + 5'-O-{[({[(5aR,8R,9aR)-2-amino-4-oxo-6-sulfanyl-7-sulfido-3,5,5a,8,9a,10-hexahydro-4H-pyrano[3,2-g]pteridin-8-yl]methoxy}phosphinato)oxy]phosphinato}adenosine + H+ ⇌ Mo-molybdopterin + H2O + AMP in the cytosol. Adenylyl-Molybdopterin:Molybdate Molybdate Transferase (Amp-Forming) (EC 2.10.1.1), encoded by lxl:KDY119_02433 or aai:AARI_04680 or lmo:lmo1042 or suld:B5M07_13940 or iva:Isova_2221.
Subsystem: molybdenum cofactor biosynthesis

- H2CO3 + H+ ⇌ H2O + CO2 in the cytosol. Carbonic acid hydro-lyase (EC 4.2.1.1), encoded by alg:AQULUS_11450 or asip:AQUSIP_11000 or lmc:Lm4b_00826.
Subsystem: cyanate degradation

- H2O + (R)-Prunasin ⇌ Mandelonitrile + ALPHA-D-GLUCOSE in the cytosol. (R)-Prunasin beta-D-glucohydrolase (EC 3.2.1.118), encoded by now:GBF35_11770 or lms:LMLG_2617 or lmos:LMOSLCC7179_2752 or noa:BKM31_32915 or lmon:LMOSLCC2376_1686.
- (R)-Prunasin + ALPHA-D-GLUCOSE ⇌ (R)-Amygdalin + H2O in the cytosol. amygdalin beta-glucosidase (EC 3.2.1.117), encoded by now:GBF35_11770 or lms:LMLG_2617 or lmos:LMOSLCC7179_2752 or noa:BKM31_32915 or lmon:LMOSLCC2376_1686.
Subsystem: Cyanoamino acid metabolism

- beta-D-Glucosyl-2-coumarinate + H2O ⇌ 2-Coumarinate + beta-D-Glucose in the cytosol. Beta-D-Glucosyl-2-Coumarinate Glucohydrolase (EC 3.2.1.21), encoded by now:GBF35_11770 or lms:LMLG_2617 or lmos:LMOSLCC7179_2752 or noa:BKM31_32915 or lmon:LMOSLCC2376_1686.
- 5-Hydroxyferuloyl-CoA + S-Adenosyl-L-methionine ⇌ Sinapoyl-CoA + S-Adenosyl-homocysteine + H+ in the cytosol. S-Adenosyl-L-Methionine:Caffeoyl-Coa 3-O-Methyltransferase (EC 2.1.1.104), encoded by bce:BC4378.
Subsystem: Phenylpropanoid biosynthesis

- Glycerone + Phosphoenolpyruvate → Pyruvate + Glycerone-phosphate in the cytosol. Phosphoenolpyruvate:glycerone phosphotransferase (EC 2.7.1.121), encoded by cai:Caci_1098 or oan:Oant_4071 or stb:SGPB_0920 or tpro:Ga0080559_TMP3676 or lmn:LM5578_0164 or lmn:LM5578_0165 or lmo:lmo0348 or lmo:lmo2697 or lmo:lmo0347 or labt:FIU93_29430 or lmo:lmo0351 or ssm:Spirs_2699.
Subsystem: glycerol degradation V

- 3-Hydroxybutanoyl-CoA ⇌ H2O + Crotonyl-CoA in the cytosol. Atech2 (EC 4.2.1.119, 4.2.1.17, 4.2.1.55), encoded by dex:HWD60_13890.
Subsystem: unsaturated, even numbered fatty acid beta-oxidation

- 1,4-Androstadiene-3,17-dione + NADH + O2 + H+ → 9alpha-Hydroxyandrosta-1,4-diene-3,17-dione + H2O + NAD in the cytosol. Androsta-1,4-Diene-3,17-Dione,Nadh:Oxygen Oxidoreductase (9Alpha-Hydroxylating) (EC 1.14.13.142), encoded by gmr:GmarT_59890.
Subsystem: Steroid degradation

- L-Ascorbate + Protein N-pros-phosphohistidine ⇌ L-Ascorbate 6-phosphate + Protein histidine in the cytosol. rxn07486 (EC 2.7.1.69), encoded by lmn:LM5578_2172 or bcir:C2I06_15950 or bli:BL01774 or crn:CAR_c15250 or lmt:LMRG_02194 or lmo:lmo2650 or sga:GALLO_2114 or lmo:lmo1973 or lmo:lmo2651 or lmo:lmo1972 or pih:UB51_09680.
Subsystem: Ascorbate and aldarate metabolism

- 3-Oxostearoyl-CoA + NADPH + H+ ⇌ 3-Hydroxystearoyl-CoA + NADP in the cytosol. rxn07573 (EC 1.1.1.-), encoded by lmo:lmo2815 or mhg:MHY_17600 or spoa:EQM13_17665 or lmo:lmo1394 or lmn:LM5578_2009.
Subsystem: Biosynthesis of unsaturated fatty acids

- Sulfatide + H2O ⇌ Sulfate + Cerebroside + H+ in the cytosol. Sulfatide sulfohydrolase (EC 3.1.6.1, 3.1.6.8), encoded by vir:X953_15095.
Subsystem: Sphingolipid metabolism

- ATP + CoA + Propionate → PPi + AMP + H+ + Propionyl-CoA in the cytosol. Propionate--Coa Ligase (EC 6.2.1.1, 6.2.1.17), encoded by lmn:LM5578_0140 or llm:llmg_0627.
Subsystem: beta-alanine biosynthesis II

- D-fructose-6-phosphate + Glyceraldehyde3-phosphate ⇌ D-Xylulose5-phosphate + D-Erythrose4-phosphate in the cytosol. Transketolase, Putative (EC 2.2.1.1), encoded by lmo:lmo2660 or lmn:LM5578_0377 or lmn:LM5578_1114 or lmo:lmo1033 or apv:Apar_0129 or lmn:LM5578_1443.
- Glycerone-phosphate + D-Erythrose4-phosphate ⇌ Sedoheptulose 1,7-bisphosphate in the cytosol. Sedoheptulose 1,7-Bisphosphate D-Glyceraldehyde-3-Phosphate-Lyase (EC 4.1.2.-, 4.1.2.13), encoded by lmo:lmo2134 or lmo:lmo2133 or lmn:LM5578_0394.
Subsystem: Carbon fixation in photosynthetic organisms

- Cycloartenol + S-Adenosyl-L-methionine ⇌ 24-Methylenecycloartanol + S-Adenosyl-homocysteine + H+ in the cytosol. R07481 (EC 2.1.1.41), encoded by aev:EI546_13790.
- Zymosterol + S-Adenosyl-L-methionine → Fecosterol + S-Adenosyl-homocysteine + H+ in the cytosol. S-Adenosyl-L-Methionine:Zymosterol C-Methyltransferase (EC 2.1.1.41), encoded by aev:EI546_13790.
Subsystem: Steroid biosynthesis

- Isochorismate + H2O ⇌ 2,3-Dihydroxy-2,3-dihydrobenzoate + Pyruvate in the cytosol. Isochorismate pyruvate-hydrolase (EC 3.3.2.1), encoded by plul:FOB45_02180.
Subsystem: Biosynthesis of siderophore group nonribosomal peptides

- Glu-tRNA(Gln) + H2O + ATP + L-Glutamine ⇌ Gln-tRNA(Gln) + ADP + Phosphate + L-Glutamate + H+ in the cytosol. Glu-Trna(Gln):L-Glutamine Amido-Ligase(Adp-Forming) (EC 6.3.5.7), encoded by lmo:lmo1755 or lmo:lmo1756 or lmo:lmo1754.
- Asn-tRNA(Asn) + ADP + Phosphate + L-Glutamate + 2 H+ ⇌ Asp-tRNA(Asn) + H2O + ATP + L-Glutamine in the cytosol. Asp-tRNA(Asn):L-glutamine amido-ligase (ADP-forming) (EC 6.3.5.6), encoded by lmo:lmo1755 or lmo:lmo1756 or lmo:lmo1754.
Subsystem: Aminoacyl-tRNA biosynthesis

- (R)-Lipoic acid + ATP → PPi + Lipoyl-AMP in the cytosol. ATP:lipoate adenylyltransferase (EC 2.7.7.63), encoded by plh:VT85_09320 or lmo:lmo0931 or lmo:lmo0764.
- Lipoyl-AMP + Apoprotein ⇌ Protein N6-(lipoyl)lysine + AMP + 2 H+ in the cytosol. rxn07585 (EC 2.7.7.63), encoded by plh:VT85_09320 or lmo:lmo0931 or lmo:lmo0764.
Subsystem: Lipoic acid metabolism

- Aminofructose 6-phosphate + ribose-5-phosphate ⇌ Iminoerythrose 4-phosphate + Sedoheptulose7-phosphate in the cytosol. 1-deoxy-1-imino-D-erythrose 4-phosphate synthase (EC 2.2.1.1), encoded by lmo:lmo2660 or lmn:LM5578_0377 or lmn:LM5578_1114 or lmo:lmo1033 or apv:Apar_0129 or lmn:LM5578_1443.
- NAD + UDP-glucose ⇌ UDP-3-ketoglucose + NADH + H+ in the cytosol. rxn04447, encoded by saq:Sare_1256.
Subsystem: Biosynthesis of ansamycins

- O-Acetyl-L-serine + Selenide ⇌ Acetate + Selenocysteine in the cytosol. O3-Acetyl-L-serine acetate-lyase (adding hydrogen sulfide) (EC 2.5.1.47), encoded by lmo:lmo0223.
Subsystem: superpathway of seleno-compound metabolism

- NAD + CoA + Pyruvate ⇌ NADH + CO2 + Acetyl-CoA in the cytosol. Pyruvate Dehydrogenase (EC 1.2.1.-, 1.2.1.M10, 1.2.4.1), encoded by lmo:lmo1052 or lmo:lmo1055 or lmt:LMRG_00821 or lmo:lmo1053 or lmn:LM5578_1137.
Subsystem: pyruvate fermentation to acetate and lactate I

- Vestitone + NADP ⇌ 2'-Hydroformononetin + NADPH + 2 H+ in the cytosol. 2',7-dihydroxy-4',5'-methylenedioxyisoflavone reductase (EC 1.3.1.45), encoded by vni:VIBNI_A1944.
Subsystem: Isoflavonoid biosynthesis

- NH3 + Toxopyrimidine → (4-amino-2-methylpyrimidin-5-yl)methanaminium + H2O + H+ in the cytosol. 4-amino-5-aminomethyl-2-methylpyrimidine aminohydrolase (EC 3.5.99.2), encoded by lms:LMLG_0735.
Subsystem: base-degraded thiamine salvage

- UDP-2,3-bis(3-hydroxytetradecanoyl)glucosamine + Lipid X ⇌ Lipid A disaccharide + UDP in the cytosol. Udp-2,3-Bis(3-Hydroxytetradecanoyl)Glucosamine:2,3-Bis-(3-Hydroxytetradecanoyl)-Alpha-D-Glucosaminyl-1-Phosphate 2,3-Bis(3-Hydroxytetradecanoyl)-Glucosaminyltransferase (EC 2.4.1.182), encoded by bacc:BRDCF_p905.
- KDO + CTP → CMP-KDO + PPi + H+ in the cytosol. CTP:3-deoxy-D-manno-octulosonate cytidylyltransferase (EC 2.7.7.38), encoded by lyj:FKV23_08795.
Subsystem: Lipopolysaccharide biosynthesis

- 15(S)-HPETE + 2 GSH → 15(S)-HETE + H2O + Oxidized glutathione in the cytosol. Glutathione: 15-HPETE oxidoreductase (EC 1.11.1.9), encoded by lmn:LM5578_1065.
- 5(S)-HPETE + 2 GSH → 5-HETE + H2O + Oxidized glutathione in the cytosol. Glutathione: 5-HPETE oxidoreductase (EC 1.11.1.9), encoded by lmn:LM5578_1065.
Subsystem: Arachidonic acid metabolism

- UDP-N-acetylglucosamine + Undecaprenylphosphate ⇌ Undecaprenyl diphospho N-acetyl-glucosamine + UMP in the cytosol. Udp-N-Acetyl-D-Glucosamine:Undecaprenyl-Phosphate N-Acetyl-D-Glucosamine Phosphotransferase (EC 2.7.8.33), encoded by lmo:lmo0959 or lmo:lmo2519.
Subsystem: enterobacterial common antigen biosynthesis

- NAD + CoA + 2-Oxoglutarate ⇌ NADH + CO2 + Succinyl-CoA in the cytosol. 2-Oxoglutarate dehydrogenase complex (EC 1.2.1.M9, 1.2.4.2, 1.8.1.4), encoded by lmo:lmo1055 or lmt:LMRG_00821.
Subsystem: superpathway of cytosolic glycolysis (plants), pyruvate dehydrogenase and TCA cycle

- dTDP-3-amino-3,4,6-trideoxy-alpha-D-glucose + 2 S-Adenosyl-L-methionine → dTDP-alpha-D-desosamine + 2 S-Adenosyl-homocysteine + 2 H+ in the cytosol. S-Adenosyl-L-Methionine:Dtdp-3-Amino-3,4,6-Trideoxy-Alpha-D-Glucopyranose 3-N,N-Dimethyltransferase (EC 2.1.1.234), encoded by ams:AMIS_50600.
Subsystem: Polyketide sugar unit biosynthesis

- GM2 + H2O ⇌ N-Acetyl-beta-D-galactosamine + GM3 in the cytosol. N-Acetyl-D-galactosaminyl-(N-acetylneuraminyl)-D-galactosyl-D- glucosylceramide N-acetylhexosaminohydrolase (EC 3.2.1.52), encoded by pmuc:ING2E5A_2261.
Subsystem: Glycosphingolipid biosynthesis - ganglio series

- ATP + Dephospho-CoA ⇌ 2'-(5''-triphosphoribosyl)-3'-dephospho-CoA + Adenine in the cytosol. Atp:3'-Dephospho-Coa 5-Triphosphoribosyltransferase (EC 2.4.2.52, 2.7.8.25), encoded by auh:AWM75_07060.
Subsystem: citrate lyase activation

- D-Ribulose5-phosphate ⇌ D-Arabinose5-phosphate in the cytosol. D-Arabinose-5-Phosphate Aldose-Ketose-Isomerase (EC 5.3.1.13), encoded by lmj:LMOG_02264.
Subsystem: superpathway of (Kdo)2-lipid A biosynthesis

- 5-Fluoromuconolactone + H2O ⇌ F- + 2 H+ + Maleylacetate in the cytosol. 5-fluoromuconolactone lactonohydrolase (EC 3.1.1.45), encoded by chiz:HQ393_15120 or llu:AKJ09_01258.
- 4-Fluoromuconolactone + H2O ⇌ 2 H+ + F- + Maleylacetate in the cytosol. 4-fluoromuconolactone lactonohydrolase (EC 3.1.1.45), encoded by chiz:HQ393_15120 or llu:AKJ09_01258.
Subsystem: Fluorobenzoate degradation

- 2-Chloro-5-methyl-cis-dienelactone + H2O ⇌ 2-Chloro-5-methylmaleylacetate + H+ in the cytosol. Dienelactone Hydrolase (EC 3.1.1.45), encoded by chiz:HQ393_15120 or llu:AKJ09_01258.
- 3-Chloro-2-methylmaleylacetate + H+ → 3-Chloro-2-methyldienelactone + H2O in the cytosol. Dienelactone Hydrolase (EC 3.1.1.45), encoded by chiz:HQ393_15120 or llu:AKJ09_01258.
Subsystem: Toluene degradation

- NADP + Propionyl-CoA ⇌ NADPH + H+ + Acrylyl-CoA in the cytosol. Propanoyl-Coa:Nadp+ 2-Oxidoreductase, Nucleus (EC 1.3.1.-, 1.3.1.84), encoded by lmn:LM5578_0853.
Subsystem: Carbon fixation pathways in prokaryotes

- Demethylphosphinothricin + Acetyl-CoA ⇌ N-Adpt + CoA + H+ in the cytosol. acetyl-CoA:demethylphosphinothricin N-acetyltransferase (EC 2.3.1.-, 2.3.1.183), encoded by saly:E8E00_06170.
Subsystem: Phosphonate and phosphinate metabolism

- H2O + Acetyl-CoA + Acetoacetyl-CoA → CoA + H+ + HMG-CoA in the cytosol. Hydroxymethylglutaryl Coa Synthase, Mitochondrial (EC 2.3.3.10, 4.1.3.5), encoded by lmn:LM5578_1556.
Subsystem: Synthesis and degradation of ketone bodies

- 2-keto-4-pentenoate + H2O ⇌ 4-Hydroxy-2-oxovalerate in the cytosol. 2-keto-4-pentenoate (vinylpyruvate)hydratase (EC 4.2.1.80), no gene assigned.
Subsystem: superpathway of aromatic compound degradation via 3-oxoadipate

- Isopentenyldiphosphate + Farnesyldiphosphate → trans,trans,cis-Geranylgeranyl diphosphate + PPi + H+ in the cytosol. Farnesyl Diphosphate:Isopentenyl Diphosphate Farnesyl Cistransferase (EC 2.5.1.-), no gene assigned.
Subsystem: rubber biosynthesis

- p-Aminophenol + H2O + H+ ⇌ NH3 + Quinol in the cytosol. benzene-1,4-diol synthase (EC 3.5.4.-), no gene assigned.
Subsystem: 4-aminophenol degradation

- 2 NO ⇌ O2 + N2 in the cytosol. R09996, no gene assigned.
Subsystem: nitrite-dependent anaerobic methane oxidation

- Nitrite [extracellular] + Nitrate [extracellular] ⇌ Nitrite [cytosol] + Nitrate [cytosol]. Trans-Rxn0-239.Cp, no gene assigned.
Subsystem: nitrate reduction I (denitrification)

- 4-Hydroxyphenylacetate + H2O ⇌ Acetate + Quinol in the cytosol. 4-Hydroxyphenylacetate Hydrolase (EC 3.1.1.-, 3.1.1.2), no gene assigned.
Subsystem: Bisphenol degradation

- Pyruvate + L-Aspartate4-semialdehyde → Dihydrodipicolinate + 2 H2O + H+ in the cytosol. L-Aspartate-4-Semialdehyde Hydro-Lyase (Adding Pyruvate And Cyclizing) (EC 4.2.1.52), no gene assigned.
Subsystem: L-lysine biosynthesis I

- Malonyl-acyl-carrierprotein- ⇌ CO2 + Acetyl-ACP in the cytosol. Malonyl-[Acyl-Carrier-Protein] Carboxy-Lyase (EC 2.3.1.-, 2.3.1.41, 4.1.1.-), no gene assigned.
Subsystem: superpathway of fatty acid biosynthesis initiation (E. coli)

- O2 + L-Tryptophan → N-formyl-L-kynurenine in the cytosol. Indoleamine 2,3-Dioxygenase (EC 1.13.11.11, 1.13.11.52), no gene assigned.
- H2O + N-formyl-L-kynurenine ⇌ Formate + H+ + L-Kynurenine in the cytosol. rxn41825_c (EC 3.5.1.9), no gene assigned.
Subsystem: NAD de novo biosynthesis II (from tryptophan)

- Undecaprenyl diphospho N-acetyl-glucosamine + UDP-N-acetyl-D-mannosamine ⇌ N-Acetyl-beta-D-mannosaminyl-1,4-N-acetyl-D- glucosaminyldiphosphoundecaprenol + UDP in the cytosol. Udp-N-Acetyl-D-Mannosamine:N-Acetyl-Beta-D-Glucosaminyldiphosphoundecaprenol Beta-1,4-N-Acetylmannosaminyltransferase (EC 2.4.1.187), no gene assigned.
Subsystem: poly(ribitol phosphate) wall teichoic acid biosynthesis I (B. subtilis)

- 3 H+ + H2S + L-Aspartate4-semialdehyde + 2 Reduced-ferredoxins ⇌ H2O + Homocysteine + 2 Oxidized-ferredoxins in the cytosol. rxn41427_c (EC 2.8.1.m), no gene assigned.
Subsystem: L-methionine biosynthesis IV (archaea)

- O2 + 3 H+ + Anthranilate + NADH-P-OR-NOP ⇌ CO2 + NH3 + Catechol + NAD(P)+ in the cytosol. Anthranilate Hydroxylase (EC 1.14.12.1), no gene assigned.
Subsystem: indole-3-acetate degradation

- 2 Fe2+ [extracellular] ⇌ 2 Fe2+ [cytosol]. RXN-9458.ce, no gene assigned.
Subsystem: iron reduction and absorption

- 3 H2O + H2S + 6 Oxidized-ferredoxins ⇌ 6 H+ + Sulfite + 6 Reduced-ferredoxins in the cytosol. SULFITE-REDUCTASE-FERREDOXIN-RXN (EC 1.8.7.1), no gene assigned.
Subsystem: assimilatory sulfate reduction II

- H2O + 2-Hydroxymuconic semialdehyde → Formate + H+ + 2-keto-4-pentenoate in the cytosol. Hod Hydrolase (EC 3.7.1.9), no gene assigned.
Subsystem: catechol degradation to 2-hydroxypentadienoate I

- NAD + 2 H2 + 2 Oxidized-ferredoxins ⇌ NADH + 3 H+ + 2 Reduced-ferredoxins in the cytosol. bifurcating [FeFe] hydrogenase (EC 1.12.1.4), no gene assigned.
Subsystem: hydrogen production I